One subsystem of Lactobacillus fermentum IFO 3956 (Tjmoutinho/Lactobacillus), a genome-scale metabolic model of Limosilactobacillus fermentum IFO 3956: 3 reactions and 4 genes.
The model file names no subsystems; reactions are grouped by the subsystem or pathway that their identifiers have in BiGG, VMH, KEGG or MetaCyc, so a group may be only a fragment of its pathway.

- H2O + Sedoheptulose 1,7-bisphosphate => Phosphate + Sedoheptulose7-phosphate in the cytosol. Sedoheptulose 1,7-bisphosphate 1-phosphohydrolase (EC 3.1.3.11, 3.1.3.37), encoded by 334390_._5_._peg_._826.
- Phosphate + D-fructose-6-phosphate => H2O + Acetylphosphate + D-Erythrose4-phosphate in the cytosol. D-fructose-6-phosphate D-erythrose-4-phosphate-lyase (adding phosphate; acetyl-phosphate-forming) (EC 4.1.2.22), encoded by 334390_._5_._peg_._1925.
- D-fructose-6-phosphate + Glyceraldehyde3-phosphate <=> D-Xylulose5-phosphate + D-Erythrose4-phosphate in the cytosol. D-Fructose 6-phosphate:D-glyceraldehyde-3-phosphate glycolaldehyde transferase (EC 2.2.1.1), encoded by 334390_._5_._peg_._1897 or 334390_._5_._peg_._1902.

Genes: 334390_._5_._peg_._826, 334390_._5_._peg_._1925, 334390_._5_._peg_._1897, 334390_._5_._peg_._1902

Subsystem: Carbon fixation in photosynthetic organisms